Channel-type facilitator in an organism or community that the file does not name
Subsystem of BiGG (Jingyi-Cai/OptME), a genome-scale metabolic model of an organism or community that the file does not name. It holds 3 reactions.
The model file names no subsystems; reactions are grouped by the subsystem or pathway that their identifiers have in BiGG, VMH, KEGG or MetaCyc, so a group may be only a fragment of its pathway.

- H+ [extracellular space] + Potassium [cytosol] <-> H+ [cytosol] + Potassium [extracellular space]. Potassium transport out via proton antiport, no gene assigned.
- Zinc [cytosol] -> Zinc [extracellular space]. Cation Diffusion Facilitator (Cdf) Tcdb:2.A.4.2.3, no gene assigned.
- Nitrite [cytosol] -> Nitrite [extracellular space]. Nitrite transport, extracellular, no gene assigned.